beta-Alanine metabolism in Stenotrophomonas rhizophila PCA13
Subsystem of AGORA 1.03 Stenotrophomonas rhizophila PCA13, a genome-scale metabolic model of Stenotrophomonas rhizophila PCA13. It holds 6 reactions and 9 genes.

1. 3-Hydroxyisobutyryl-Coenzyme A Hydrolase, EC 3.1.2.4
   3-hydroxypropanoyl-CoA(4-) + H2O => 3-hydroxypropionate + CoA + H+  (cytosol)
   Genes: g.245260.CDS.3456

2. Aminobutyraldehyde Dehydrogenase, EC 1.2.1.-, 1.2.1.19, 1.2.1.3
   4-Aminobutanal + H2O + NAD+ => 4-Aminobutanoate + 2 H+ + NADH  (cytosol)
   Genes: (g.245260.CDS.1318 or g.245260.CDS.2534 or g.245260.CDS.569 or g.245260.CDS.3046) or g.245260.CDS.1819

3. 4-Aminobutyraldehyde:nad[c]+ oxidoreductase
   4-Aminobutanal + H2O + NADP+ <=> 4-Aminobutanoate + 2 H+ + NADPH  (cytosol)
   Genes: g.245260.CDS.569 or g.245260.CDS.2534 or g.245260.CDS.3046 or g.245260.CDS.1318

4. Aspartate 1-Decarboxylase, EC 4.1.1.11, 4.1.1.15
   L-aspartate(1-) + H+ => beta-alanine + CO2  (cytosol)
   Genes: g.245260.CDS.2973 or g.245260.CDS.1214

5. B-alanine-pyruvate aminotransferase, EC 2.6.1.18
   beta-alanine + pyruvate <=> L-alanine + 3-oxopropanoate  (cytosol)
   Genes: g.245260.CDS.2622

6. Beta-Aminopropion Aldehyde:NAD+ Oxidoreductase
   beta-Aminopropion aldehyde + H2O + NAD+ => beta-alanine + 2 H+ + NADH  (cytosol)
   Genes: g.245260.CDS.1318 or g.245260.CDS.2534 or g.245260.CDS.569 or g.245260.CDS.3046

Genes: g.245260.CDS.3456, g.245260.CDS.1318, g.245260.CDS.2534, g.245260.CDS.569, g.245260.CDS.3046, g.245260.CDS.1819, g.245260.CDS.2622, g.245260.CDS.2973, g.245260.CDS.1214